Carbon fixation pathways in prokaryotes - Methanococcus maripaludis C7
KEGG pathway mmz00720
Organism: Methanococcus maripaludis C7 (Prokaryotes > Archaea > Methanobacteriota > Methanococcus)
Genes are placed on KEGG's reference pathway by orthology. The organism may not use every step.
Class: Metabolism > Energy metabolism

Carbon fixation is an important pathway for autotrophs living in various environments. Plants and cyanobacteria fix CO2 as organic compounds using solar energy mainly by the reductive pentose phosphate cycle (also called Calvin cycle, Calvin-Benson cycle, or Calvin-Benson-Bassham cycle). There are, at least, five additional carbon fixation pathways known to exist in autotrophic bacteria and archaea, which differ in reducing compounds, energy source, and oxygen sensitivity of enzymes. (i) The reductive citric acid cycle (Arnon-Buchanan cycle) is found in microaerophiles and anaerobes, such as green sulfur bacteria. In one complete turn of this cycle, four molecules of CO2 are fixed by the enzymes that are sensitive to oxygen, resulting in the production of one molecule of oxaloacetate, which is itself an intermediate of the cycle. (ii) The reductive acetyl-CoA pathway (Wood-Ljungdahl pathway) is found in strictly anaerobic bacteria and archaea (Proteobacteria, Planctomycetes, Spirochaetes, and Euryarchaeota), some of which are methane-forming. A bifunctional enzyme, carbon monoxide dehydrogenase/acetyl-CoA synthase, catalyzes the reactions from CO2 to CO and from CO2 to a methyl group, and then to generate acetyl-CoA. (iii) The 3-hydroxypropionate bicycle is found in some green non-sulphur bacteria of the family Chloroflexaceae. In one complete turn of this bicycle, three molecules of bicarbonate are converted into one molecule of pyruvate. In addition, this bicycle provides the secondary benefit of useful intermediates for biosynthesis: acetyl-CoA, glyoxylate, and succinyl-CoA. (iv) The hydroxypropionate-hydroxybutyrate cycle is found in aerobic Crenarchaeota, Acidianus, Metallosphaera, and Sulfolobales. Some of the intermediates and the carboxylation reactions are the same as in the 3-hydroxypropionate bicycle. One complete turn of this cycle generates two molecules of acetyl-CoA, one of which is reutilized in the the cycle and the other is removed for cell material biosynthesis. (v) The dicarboxylate-hydroxybutyrate cycle was named after its intermediates: succinate (a kind of dicarboxylate) and hydroxybutyrate. This cycle has been found only in Ignicoccus hospitals, a strictly anaerobic hyperthermophilic archaea. Recent genome study suggests that this cycle may exist in Desulfurococcales (to which Ignicoccus belongs) and Thermoproteales (a taxon close to the origin of archaea). The first half of the cycle, from acetyl-CoA to succinate-CoA, corresponds to the reductive citric acid cycle and the latter half of the cycle, from succinate-CoA to two molecules of acetyl-CoA, corresponds to the hydroxypropionate-hydroxybutyrate cycle.

Incomplete reductive citrate cycle, acetyl-CoA => oxoglutarate (module M00620, complete in this genome)
(1) Acetyl-CoA => Pyruvate. 2 Reduced ferredoxin + Acetyl-CoA + CO2 + 2 H+ <=> 2 Oxidized ferredoxin + Pyruvate + CoA (R01196, EC 1.2.7.1, 1.2.7.11). Catalysed by pyruvate ferredoxin oxidoreductase alpha subunit: MmarC7_0749; pyruvate ferredoxin oxidoreductase beta subunit: MmarC7_0748; pyruvate ferredoxin oxidoreductase delta subunit: MmarC7_0750; pyruvate ferredoxin oxidoreductase gamma subunit: MmarC7_0751; 2-oxoglutarate/2-oxoacid ferredoxin oxidoreductase subunit alpha: MmarC7_1000, MmarC7_1308; 2-oxoglutarate/2-oxoacid ferredoxin oxidoreductase subunit beta: MmarC7_0561, MmarC7_1307.
(2) Pyruvate => Oxaloacetate. ATP + Pyruvate + HCO3- <=> ADP + Orthophosphate + Oxaloacetate (R00344, EC 6.4.1.1). Catalysed by pyruvate carboxylase subunit A: MmarC7_1342; pyruvate carboxylase subunit B: MmarC7_1341.
(3) Oxaloacetate => (S)-Malate. (S)-Malate + NAD+ <=> Oxaloacetate + NADH + H+ (R00342, EC 1.1.1.37). Catalysed by malate dehydrogenase: MmarC7_1669.
(4) (S)-Malate <=> Fumarate. (S)-Malate <=> Fumarate + H2O (R01082, EC 4.2.1.2). Catalysed by fumarate hydratase subunit alpha: MmarC7_1129; fumarate hydratase subunit beta: MmarC7_0796.
(5) Fumarate <=> Succinate. Fumarate + Coenzyme M + Coenzyme B <=> Succinate + Coenzyme M 7-mercaptoheptanoylthreonine-phosphate heterodisulfide (R10660, EC 1.3.4.1). Catalysed by fumarate reductase (CoM/CoB) subunit A: MmarC7_0522; fumarate reductase (CoM/CoB) subunit B: MmarC7_0320.
(6) Succinate => Succinyl-CoA. ATP + Succinate + CoA <=> ADP + Orthophosphate + Succinyl-CoA (R00405, EC 6.2.1.5). Catalysed by succinyl-CoA synthetase alpha subunit: MmarC7_0202; succinyl-CoA synthetase beta subunit: MmarC7_0357.
(7) Succinyl-CoA => 2-Oxoglutarate. 2 Reduced ferredoxin + Succinyl-CoA + CO2 + 2 H+ <=> 2 Oxidized ferredoxin + 2-Oxoglutarate + CoA (R01197, EC 1.2.7.11, 1.2.7.3). Catalysed by 2-oxoglutarate/2-oxoacid ferredoxin oxidoreductase subunit alpha: MmarC7_1000, MmarC7_1308; 2-oxoglutarate/2-oxoacid ferredoxin oxidoreductase subunit beta: MmarC7_0561, MmarC7_1307; 2-oxoglutarate ferredoxin oxidoreductase subunit delta: MmarC7_0962; 2-oxoglutarate ferredoxin oxidoreductase subunit gamma: MmarC7_0560.

Further reactions
  Acetoacetyl-CoA => Acetyl-CoA. 2 Acetyl-CoA <=> CoA + Acetoacetyl-CoA (R00238, EC 2.3.1.9). Catalysed by acetyl-CoA C-acetyltransferase: MmarC7_0459.
  Pyruvate => Phosphoenolpyruvate. ATP + Pyruvate + H2O <=> AMP + Phosphoenolpyruvate + Orthophosphate (R00199, EC 2.7.9.2). Catalysed by pyruvate, water dikinase: MmarC7_0346.
  CO2 => CO. CO + H2O + 2 Oxidized ferredoxin <=> CO2 + 2 Reduced ferredoxin + 2 H+ (R07157, EC 1.2.7.4). Catalysed by anaerobic carbon-monoxide dehydrogenase iron sulfur subunit: MmarC7_0746, MmarC7_0747.
  CO + 5-Methyltetrahydrofolate => Acetyl-CoA + Tetrahydrofolate. Tetrahydrofolate + Acetyl-CoA <=> 5-Methyltetrahydrofolate + CoA + CO (R10243, EC 2.1.1.258, 2.3.1.169). Catalysed by acetyl-CoA decarbonylase/synthase, CODH/ACS complex subunit delta: MmarC7_0223; acetyl-CoA decarbonylase/synthase, CODH/ACS complex subunit gamma: MmarC7_0222.
  Acetate => Acetyl-CoA. ATP + Acetate + CoA <=> AMP + Diphosphate + Acetyl-CoA (R00235, EC 6.2.1.1). Catalysed by acetyl-CoA synthetase: MmarC7_0520, MmarC7_1148.

Compounds on the reference map, across all species
CO2; Pyruvate; Acetyl-CoA; 2-Oxoglutarate; Acetate; Oxaloacetate; Succinate; Glyoxylate; Formate; Phosphoenolpyruvate; Malonyl-CoA; Succinyl-CoA; Propanoyl-CoA; Tetrahydrofolate; Fumarate; 5,10-Methylenetetrahydrofolate; (S)-Malate; Citrate; 3-Oxopropanoate; Acetyl phosphate; Succinate semialdehyde; 10-Formyltetrahydrofolate; CO; HCO3-; Isocitrate; Acetoacetyl-CoA; cis-Aconitate; 5-Methyltetrahydrofolate; 5,10-Methenyltetrahydrofolate; (3S)-Citryl-CoA; (S)-Methylmalonyl-CoA; Crotonoyl-CoA; Propenoyl-CoA; 4-Hydroxybutanoic acid; (3S)-Citramalyl-CoA; 3-Hydroxypropanoate; (S)-3-Hydroxybutanoyl-CoA; (R)-Methylmalonyl-CoA; L-Malyl-CoA; 3-Hydroxypropionyl-CoA; L-erythro-3-Methylmalyl-CoA; 2-Methylfumaryl-CoA; 4-Hydroxybutyryl-CoA; 3-Methylfumaryl-CoA

Modules complete in this genome
  Incomplete reductive citrate cycle, acetyl-CoA => oxoglutarate (M00620)

Related pathways
  Carbon fixation by Calvin cycle
